Path2Models BMID000000140223: Novobiocin biosynthesis
Organism: Haemophilus somnus (strain 129Pt)
2 reactions and 5 genes.
The model assigns no subsystems; reactions are grouped by the KEGG pathway of their KEGG reaction, so a group may be only a fragment of its pathway. Arrows are two-way because the pipeline did not curate directions.

- 2-oxoglutarate + L-tyrosine zwitterion <=> 3-(4-hydroxyphenyl)pyruvate + L-glutamate in the intracellular. L-tyrosine:2-oxoglutarate aminotransferase (EC 2.6.1.1, 2.6.1.5, 2.6.1.57, 2.6.1.9), encoded by HS_0838 or HS_0612 or MetaCyc_GJ7V_871_MONOMER.
- prephenate + NAD(+) <=> NADH(2-) + CO(2) + 3-(4-hydroxyphenyl)pyruvate in the intracellular. Prephenate:NAD+ oxidoreductase(decarboxylating) (EC 1.3.1.12, 1.3.1.43, 1.3.1.52), encoded by HS_0671 or MetaCyc_GJ7V_700_MONOMER.

Genes: HS_0838, HS_0612, MetaCyc_GJ7V_871_MONOMER, HS_0671, MetaCyc_GJ7V_700_MONOMER